One subsystem of AGORA2 Bacillus mycoides BHP, a genome-scale metabolic model of Bacillus mycoides BHP, version 2.01: 4 reactions and 9 genes.

1. Galactose-1-Phosphate Uridylyltransferase, EC 2.7.7.10, 2.7.7.64
   D-galactopyranose 1-phosphate + H+ + UTP <=> Diphosphate + UDP-D-galactose(2-)  (cytosol)
   Genes: Bacillus_mycoides_BHP__.RAST.CDS.2919

2. UDPglucose 4-Epimerase, EC 5.1.3.2
   UDPglucose <=> UDP-D-galactose(2-)  (cytosol)
   Genes: Bacillus_mycoides_BHP__.RAST.CDS.3822 or Bacillus_mycoides_BHP__.RAST.CDS.2455 or Bacillus_mycoides_BHP__.RAST.CDS.381 or Bacillus_mycoides_BHP__.RAST.CDS.4509 or Bacillus_mycoides_BHP__.RAST.CDS.2675

3. UTP-Glucose-1-Phosphate Uridylyltransferase, EC 2.7.7.9
   D-Glucose 1-phosphate + H+ + UTP <=> Diphosphate + UDPglucose  (cytosol)
   Genes: Bacillus_mycoides_BHP__.RAST.CDS.2149 or Bacillus_mycoides_BHP__.RAST.CDS.2487

4. b-galactosidase, EC 3.2.1.23
   H2O + Lactose => D-Galactose + D-glucose  (cytosol)
   Genes: Bacillus_mycoides_BHP__.RAST.CDS.970

Subsystem: Galactose metabolism